# Cardiolipin Biosynthesis CL(a-13:0/i-12:0/i-20:0/i-17:0)[rac] (PW584918)

Organism: Bos taurus
Category: Metabolic
Propagated by homology from PW381678

## Reactions among these elements
1. Dihydroxyacetone phosphate + NADH => Glycerol 3-phosphate + NAD; catalyst: Glycerol-3-phosphate dehydrogenase [NAD(+)], cytoplasmic (GPD1)
2. Anteisotridecanoyl-CoA + Glycerol 3-phosphate => Coenzyme A + LysoPA(a-13:0/0:0); catalyst: Glycerol-3-phosphate acyltransferase
3. LysoPA(a-13:0/0:0) + Isododecanoyl-CoA => PA(a-13:0/i-12:0) + Coenzyme A; catalyst: 1-Acyl-sn-glycerol-3-phosphate acyltransferase epsilon
4. Cytidine triphosphate + PA(a-13:0/i-12:0) => Pyrophosphate + CDP-DG(a-13:0/i-12:0); catalyst: Phosphatidate cytidylyltransferase 2
5. CDP-DG(a-13:0/i-12:0) + Glycerol 3-phosphate => PGP(a-13:0/i-12:0) + Cytidine monophosphate; catalyst: CDP-diacylglycerol--glycerol-3-phosphate 3-phosphatidyltransferase, mitochondrial

## Proteins
Glycerol-3-phosphate dehydrogenase [NAD(+)], cytoplasmic (GPD1, Q5EA88); Glycerol-3-phosphate dehydrogenase [NAD(+)], cytoplasmic (GPD1, Q2HJE6); Phosphatidate cytidylyltransferase 2 (CDS2, A0JNC1); CDP-diacylglycerol--glycerol-3-phosphate 3-phosphatidyltransferase, mitochondrial (PGS1, Q2KJ28); Glycerol-3-phosphate acyltransferase; 1-Acyl-sn-glycerol-3-phosphate acyltransferase epsilon; Phosphatidylglycerophosphatase and protein-tyrosine phosphatase 1; Cardiolipin synthase

## Genes in the diagram
GPAM, AGPAT4, PTPMT1, CRLS1

## Metabolites
Anteisotridecanoyl-CoA; CDP-DG(a-13:0/i-12:0); CDP-DG(i-20:0/i-17:0); Coenzyme A; Cytidine monophosphate; Cytidine triphosphate; Dihydroxyacetone phosphate; Glycerol 3-phosphate; Hydrogen Ion; Isododecanoyl-CoA; LysoPA(a-13:0/0:0); NAD; NADH; PA(a-13:0/i-12:0); PG(16:0/16:0); PGP(a-13:0/i-12:0); Phosphate; Pyrophosphate; Water

## Description
Cardiolipin (CL) is an important component of the inner mitochondrial membrane where it constitutes about 20% of the total lipid composition. It is essential for the optimal function of numerous enzymes that are involved in mitochondrial energy metabolism (Wikipedia). Cardiolipin biosynthesis occurs mainly in the mitochondria, but there also exists an alternative synthesis route for CDP-diacylglycerol that takes place in the endoplasmic reticulum. This second route may supplement this pathway. All membrane-localized enzymes are coloured dark green in the image. First, dihydroxyacetone phosphate (or glycerone phosphate) from glycolysis is used by the cytosolic enzyme glycerol-3-phosphate dehydrogenase [NAD(+)] to synthesize sn-glycerol 3-phosphate. Second, the mitochondrial outer membrane enzyme glycerol-3-phosphate acyltransferase esterifies an acyl-group to the sn-1 position of sn-glycerol 3-phosphate to form 1-acyl-sn-glycerol 3-phosphate (lysophosphatidic acid or LPA). Third, the enzyme 1-acyl-sn-glycerol-3-phosphate acyltransferase converts LPA into phosphatidic acid (PA or 1,2-diacyl-sn-glycerol 3-phosphate) by esterifying an acyl-group to the sn-2 position of the glycerol backbone. PA is then transferred to the inner mitochondrial membrane to continue cardiolipin synthesis. Fourth, magnesium-dependent phosphatidate cytidylyltransferase catalyzes the conversion of PA into CDP-diacylglycerol. Fifth, CDP-diacylglycerol--glycerol-3-phosphate 3-phosphatidyltransferase synthesizes phosphatidylglycerophosphate (PGP). Sixth, phosphatidylglycerophosphatase and protein-tyrosine phosphatase dephosphorylates PGP to form phosphatidylglycerol (PG). Last, cardiolipin synthase catalyzes the synthesis of cardiolipin by transferring a phosphatidyl group from a second CDP-diacylglycerol to PG. It requires a divalent metal cation cofactor.